One subsystem of AGORA2 Escherichia coli FRIK1996, a genome-scale metabolic model of Escherichia coli FRIK1996, version 2.01: 17 reactions and 21 genes.

- ATP + 5-Phospho-alpha-D-ribose 1-diphosphate => Diphosphate + 1-(5-Phosphoribosyl)-ATP in the cytosol. ATP phosphoribosyltransferase (EC 2.4.2.17), encoded by 1005475.3.2766_1.peg. MetaNetX MNXR68424.
- Water + 1-(5-Phosphoribosyl)-ATP => proton + Diphosphate + 1-(5-Phosphoribosyl)-AMP in the cytosol. phosphoribosyl-ATP pyrophosphatase (EC 3.6.1.31), encoded by 1005475.3.2773_5_4.peg. MetaNetX MNXR4426.
- Water + 1-(5-Phosphoribosyl)-AMP => 1-(5-Phosphoribosyl)-5-[(5-phosphoribosylamino)methylideneamino]imidazole-4-carboxamide in the cytosol. phosphoribosyl-AMP cyclohydrolase (EC 3.5.4.19), encoded by 1005475.3.2773_5_4.peg. MetaNetX MNXR4424.
- 1-(5-Phosphoribosyl)-5-[(5-phosphoribosylamino)methylideneamino]imidazole-4-carboxamide <=> 5-[(5-phospho-1-deoxyribulos-1-ylamino)methylideneamino]-1-(5-phosphoribosyl)imidazole-4-carboxamide in the cytosol. 1-(5-phosphoribosyl)-5-[(5-phosphoribosylamino)methylideneamino)imidazole-4-carboxamide isomerase (EC 5.3.1.16), encoded by 1005475.3.2771_6.peg. MetaNetX MNXR4439.
- L-glutamine + 5-[(5-phospho-1-deoxyribulos-1-ylamino)methylideneamino]-1-(5-phosphoribosyl)imidazole-4-carboxamide => 5-Amino-1-(5-Phospho-D-ribosyl)imidazole-4-carboxamide + D-erythro-1-(Imidazol-4-yl)glycerol 3-phosphate + L-glutamate + proton in the cytosol. Imidazole-glycerol-3-phosphate synthase (EC 2.4.2.-), encoded by 1005475.3.2770_7.peg. MetaNetX MNXR31741.
- D-erythro-1-(Imidazol-4-yl)glycerol 3-phosphate => Water + 3-(Imidazol-4-yl)-2-oxopropyl phosphate in the cytosol. imidazoleglycerol-phosphate dehydratase (EC 4.2.1.19), encoded by 1005475.3.2769_11_8.peg. MetaNetX MNXR3090.
- 2-Oxoglutarate + L-Histidinol phosphate <=> L-glutamate + 3-(Imidazol-4-yl)-2-oxopropyl phosphate in the cytosol. Histidinol-phosphate aminotransferase (EC 2.6.1.9), encoded by 1005475.3.2768_9.peg. MetaNetX MNXR31722.
- N-Formimidoyl-L-glutamate + Water + proton => Formamide + L-glutamate in the cytosol. formimidoylglutamase (EC 3.5.3.8), encoded by ECFRIK1996_RS01835. MetaNetX MNXR33152.
- Water + L-Histidinol phosphate => L-Histidinol + hydrogenphosphate in the cytosol. histidinol-phosphatase (EC 3.1.3.15), encoded by 1005475.3.2769_11_8.peg. MetaNetX MNXR2969.
- Water + L-Histidinol + 2 Nicotinamide adenine dinucleotide => 3 proton + L-histidine + 2 Nicotinamide adenine dinucleotide - reduced in the cytosol. histidinol dehydrogenase (EC 1.1.1.23), encoded by 1005475.3.2767_15.peg. MetaNetX MNXR2968.
- L-histidine => Ammonium + Urocanate in the cytosol. Histidase (EC 4.3.1.3), encoded by ECFRIK1996_RS30485 or WP_001301840.1. MetaNetX MNXR83116.
- proton + L-histidine => Carbon dioxide + Histamine in the cytosol. Histidine Decarboxylase (EC 4.1.1.22, 4.1.1.28), encoded by ECFRIK1996_RS02070 or WP_001005582.1. Rhea 20843; KEGG R01167; MetaNetX MNXR100581.
- L-Histidinol + Nicotinamide adenine dinucleotide <=> proton + L-Histidinal + Nicotinamide adenine dinucleotide - reduced in the cytosol. L-histidinol:NAD+ oxidoreductase, encoded by (ECFRIK1996_RS11910 or WP_001302028.1) or (WP_001302028.1 or ECFRIK1996_RS11910). MetaNetX MNXR58251.
- Water + L-Histidinal + Nicotinamide adenine dinucleotide => 2 proton + L-histidine + Nicotinamide adenine dinucleotide - reduced in the cytosol. L-histidinal:NAD+ oxidoreductase, encoded by (ECFRIK1996_RS11910 or WP_001302028.1) or (ECFRIK1996_RS11910 or WP_001302028.1). MetaNetX MNXR59227.
- Water + imidazole-4-acetaldehyde + Nicotinamide adenine dinucleotide => 2 proton + imidazol-4-ylacetate + Nicotinamide adenine dinucleotide - reduced in the cytosol. Imidazole Acetaldeyde Dehydrogenase (EC 1.2.1.3), encoded by WP_000048659.1 or WP_000153502.1 or WP_001301920.1 or WP_001075665.1 or WP_000115947.1. Rhea 31062; KEGG R04065; MetaNetX MNXR95745.
- Water + Indole-3-acetamide => indole-3-acetate + Ammonium in the cytosol. iad[c] amidohydrolase (EC 3.5.1.4), encoded by ECFRIK1996_RS23130. MetaNetX MNXR81679.
- Water + N-Formyl-L-aspartate <=> L-aspartate + Formate in the cytosol. N-Formyl-L-aspartate amidohydrolase, encoded by ECFRIK1996_RS13595.

Genes: 1005475.3.2766_1.peg, ECFRIK1996_RS01835, ECFRIK1996_RS30485, WP_001301840.1, ECFRIK1996_RS02070, WP_001005582.1, 1005475.3.2767_15.peg, ECFRIK1996_RS11910, WP_001302028.1, 1005475.3.2769_11_8.peg, 1005475.3.2768_9.peg, 1005475.3.2770_7.peg, WP_000048659.1, WP_000153502.1, WP_001301920.1, WP_001075665.1, WP_000115947.1, ECFRIK1996_RS23130, ECFRIK1996_RS13595, 1005475.3.2773_5_4.peg, 1005475.3.2771_6.peg

Subsystem: Histidine metabolism